One subsystem of AGORA2 Staphylococcus aureus subsp aureus 21331, a genome-scale metabolic model of Staphylococcus aureus subsp aureus 21331, version 2.01: 24 reactions and 18 genes.

1. 4-amino-4-deoxychorismate synthase, EC 2.6.1.85
   chorismate + L-glutamine => 4-amino-4-deoxychorismate + L-glutamate  (cytosol)
   Genes: 904766.3.117_22.peg or 904766.3.118_21.peg

2. 4-aminobenzoate synthase, EC 4.1.3.38
   4-amino-4-deoxychorismate => 4-Aminobenzoate + H+ + Pyruvate  (cytosol)
   Genes: 904766.3.116.peg

3. dihydropteroate synthase, EC 2.5.1.15
   2-Amino-4-hydroxy-6-hydroxymethyl-7,8-dihydropteridine + 4-Aminobenzoate => Dihydropteroate + H2O  (cytosol)
   Genes: SA21331_RS09995

4. dihydrofolate synthase, EC 6.3.2.12
   ATP + Dihydropteroate + L-glutamate => ADP + 7,8-Dihydrofolate + H+ + phosphate  (cytosol)
   Genes: 904766.3.643_11_19.peg

5. dihydrofolate reductase, EC 1.5.1.3
   7,8-Dihydrofolate + NADP+ <=> Folate + NADPH  (cytosol)
   Genes: SA21331_RS07875

6. Dihydrofolate Reductase, EC 1.5.1.3
   7,8-Dihydrofolate + H+ + NADPH <=> NADP+ + 5,6,7,8-Tetrahydrofolate  (cytosol)
   Genes: 904766.3.792_12.peg

7. TetrahydrofolateL-glutamate gamma-ligase (ADP-forming), EC 6.3.2.17
   ATP + L-glutamate + 5,6,7,8-Tetrahydrofolate => ADP + H+ + phosphate + Tetrahydrofolyl-[Glu](2)  (cytosol)
   Genes: 904766.3.643_11_19.peg

8. Formate-Tetrahydrofolate Ligase, EC 6.3.2.17
   ATP + Formate + 5,6,7,8-Tetrahydrofolate => 10-Formyltetrahydrofolate + ADP + phosphate  (cytosol)
   Genes: SA21331_RS07460

9. Folylpolyglutamate Synthetase (10Fthf), EC 6.3.2.17
   10-Formyltetrahydrofolate + ATP + 4 L-glutamate => 10-formyltetrahydrofolate-[Glu](5) + ADP + 3 H2O + H+ + phosphate  (cytosol)
   Genes: SA21331_RS07125 and SA21331_RS07125

10. Methenyltetrahydrofolate Cyclohydrolase, EC 3.5.4.9
   H2O + 5,10-Methenyltetrahydrofolate <=> 10-Formyltetrahydrofolate + H+  (cytosol)
   Genes: SA21331_RS07460 or (SA21331_RS06115 and SA21331_RS06115)

11. dihydropteroate synthase, EC 2.5.1.15
   2-Amino-4-hydroxy-6-hydroxymethyl-7,8-dihydropteridine diphosphate + 4-Aminobenzoate => Dihydropteroate + Diphosphate  (cytosol)
   Genes: 904766.3.1208.peg

12. alkaline phosphatase (Dihydroneopterin), EC 3.1.3.1
   7,8-dihydroneopterin 3-triphosphate(4-) + 3 H2O => Dihydroneopterin + 2 H+ + 3 phosphate  (cytosol)
   Genes: SA21331_RS16220

13. dihydroneopterin aldolase, EC 4.1.2.25
   Dihydroneopterin => 2-Amino-4-hydroxy-6-hydroxymethyl-7,8-dihydropteridine + glycolaldehyde  (cytosol)
   Genes: 904766.3.1207_7.peg

14. 2-amino-4-hydroxy-6-hydroxymethyldihydropteridine diphosphokinase, EC 2.7.6.3
   2-Amino-4-hydroxy-6-hydroxymethyl-7,8-dihydropteridine + ATP => 2-Amino-4-hydroxy-6-hydroxymethyl-7,8-dihydropteridine diphosphate + AMP + H+  (cytosol)
   Genes: 904766.3.1206.peg

15. Meso-diaminopimelate D-dehydrogenase, EC 1.4.1.16
   meso-2,6-Diaminoheptanedioate + H2O + NADP+ <=> H+ + L-2-Amino-6-oxopimelate + NADPH + Ammonium  (cytosol)
   Genes: 904766.3.818.peg

16. Dihydroneopterin triphosphate pyrophosphatase, EC 3.6.1.-
   7,8-dihydroneopterin 3-triphosphate(4-) + H2O => Dihydroneopterin monophosphate + H+ + Diphosphate  (cytosol)

17. Dihydroneopterin monophosphate dephosphorylase, EC 3.6.1.-
   Dihydroneopterin monophosphate + H2O => Dihydroneopterin + phosphate  (cytosol)

18. 5-Formethyltetrahydrofolate Cyclo-Ligase, EC 6.3.3.2
   5-formyltetrahydrofolate(2-) + ATP => ADP + 5,10-Methenyltetrahydrofolate + phosphate  (cytosol)
   Genes: SA21331_RS06620

19. Methylenetetrahydrofolate Dehydrogenase (NADP), EC 1.5.1.5
   5,10-Methylenetetrahydrofolate + NADP+ <=> 5,10-Methenyltetrahydrofolate + NADPH  (cytosol)
   Genes: SA21331_RS06115 and SA21331_RS06115

20. methylenetetrahydrofolate reductase NADPH2, EC 1.5.1.20
   5-Methyltetrahydrofolate + NADP+ <=> 2 H+ + 5,10-Methylenetetrahydrofolate + NADPH  (cytosol)
   Genes: SA21331_RS14760

21. GTP 7, 8-8, 9-Dihydrolase, EC 3.5.4.16
   GTP + H2O => Formamidopyrimidine nucleoside triphosphate  (cytosol)
   Genes: SA21331_RS09690

22. Formamidopyrimidine Nucleoside Triphosphate 7, 8-8, 9-Dihydrolase, EC 3.5.4.16
   Formamidopyrimidine nucleoside triphosphate + H2O => 2,5-Diaminopyrimidine nucleoside triphosphate + Formate + H+  (cytosol)
   Genes: SA21331_RS09690

23. GTP 7, 8-8, 9-Dihydrolase, EC 3.5.4.16
   2,5-Diaminopyrimidine nucleoside triphosphate => 2,5-Diamino-6-(5-triphosphoryl-3,4-trihydroxy-2-oxopentyl)- amino-4-oxopyrimidine  (cytosol)
   Genes: SA21331_RS09690

24. 2-Amino-4-Hydroxy-6- (Erythro-1, 2, 3-Trihydroxypropyl) Dihydropteridine Triphosphate 7, 8-8, 9-Dihydrolase, EC 3.5.4.16
   7,8-dihydroneopterin 3-triphosphate(4-) + H2O => 2,5-Diamino-6-(5-triphosphoryl-3,4-trihydroxy-2-oxopentyl)- amino-4-oxopyrimidine  (cytosol)
   Genes: SA21331_RS09690

Genes: 904766.3.116.peg, 904766.3.117_22.peg, 904766.3.118_21.peg, SA21331_RS16220, 904766.3.818.peg, SA21331_RS07875, 904766.3.792_12.peg, 904766.3.643_11_19.peg, 904766.3.1207_7.peg, SA21331_RS09995, 904766.3.1208.peg, SA21331_RS07125, SA21331_RS06620, SA21331_RS07460, 904766.3.1206.peg, SA21331_RS14760, SA21331_RS06115, SA21331_RS09690

Subsystem: Folate metabolism